Pathway: Biosynthesis of secondary metabolites - Kangiella geojedonensis (part 1 of 2)
KEGG pathway kge01110
Organism: Kangiella geojedonensis (Prokaryotes > Bacteria > other Gammaproteobacteria > Kangiella)
Derived from the reference map by orthology, which does not show that the pathway is active here.
Class: Pathway map

Valine/isoleucine biosynthesis, pyruvate => valine / 2-oxobutanoate => isoleucine (module M00019, complete in this genome)
1) Pyruvate <=> (S)-2-Acetolactate. (S)-2-Acetolactate + CO2 <=> 2 Pyruvate (R00226, EC 2.2.1.6). Catalysed by acetolactate synthase I/II/III large subunit: TQ33_0234; acetolactate synthase II small subunit: TQ33_0233.
2) (S)-2-Acetolactate <=> 3-Hydroxy-3-methyl-2-oxobutanoic acid (R05071, EC 1.1.1.86). Catalysed by ketol-acid reductoisomerase: TQ33_0235.
3) 3-Hydroxy-3-methyl-2-oxobutanoic acid <=> (R)-2,3-Dihydroxy-3-methylbutanoate. (R)-2,3-Dihydroxy-3-methylbutanoate + NADP+ <=> 3-Hydroxy-3-methyl-2-oxobutanoic acid + NADPH + H+ (R04440, EC 1.1.1.86). Catalysed by ketol-acid reductoisomerase: TQ33_0235.
Alternative to steps 2-3: (S)-2-Acetolactate => (R)-2,3-Dihydroxy-3-methylbutanoate. (R)-2,3-Dihydroxy-3-methylbutanoate + NADP+ <=> (S)-2-Acetolactate + NADPH + H+ (R04439, EC 1.1.1.86). Catalysed by ketol-acid reductoisomerase: TQ33_0235.
4) (R)-2,3-Dihydroxy-3-methylbutanoate <=> 3-Methyl-2-oxobutanoic acid. (R)-2,3-Dihydroxy-3-methylbutanoate <=> 3-Methyl-2-oxobutanoic acid + H2O (R04441, EC 4.2.1.9). Catalysed by dihydroxy-acid dehydratase: TQ33_0230.
5) 3-Methyl-2-oxobutanoic acid <=> L-Valine. L-Valine + 2-Oxoglutarate <=> 3-Methyl-2-oxobutanoic acid + L-Glutamate (R01214, EC 2.6.1.42). Catalysed by branched-chain amino acid aminotransferase: TQ33_0231.
6) New starting compound: 2-Oxobutanoate <=> (S)-2-Aceto-2-hydroxybutanoate. Pyruvate + 2-Oxobutanoate <=> (S)-2-Aceto-2-hydroxybutanoate + CO2 (R08648, EC 2.2.1.6). Catalysed by acetolactate synthase I/II/III large subunit: TQ33_0234; acetolactate synthase II small subunit: TQ33_0233.
7) (S)-2-Aceto-2-hydroxybutanoate <=> (R)-3-Hydroxy-3-methyl-2-oxopentanoate (R05069, EC 1.1.1.86). Catalysed by ketol-acid reductoisomerase: TQ33_0235.
8) (R)-3-Hydroxy-3-methyl-2-oxopentanoate <=> (R)-2,3-Dihydroxy-3-methylpentanoate. (R)-2,3-Dihydroxy-3-methylpentanoate + NADP+ <=> (R)-3-Hydroxy-3-methyl-2-oxopentanoate + NADPH + H+ (R05068, EC 1.1.1.86). Catalysed by ketol-acid reductoisomerase: TQ33_0235.
9) (R)-2,3-Dihydroxy-3-methylpentanoate <=> (S)-3-Methyl-2-oxopentanoic acid. (R)-2,3-Dihydroxy-3-methylpentanoate <=> (S)-3-Methyl-2-oxopentanoic acid + H2O (R05070, EC 4.2.1.9). Catalysed by dihydroxy-acid dehydratase: TQ33_0230.
10) (S)-3-Methyl-2-oxopentanoic acid <=> L-Isoleucine. L-Isoleucine + 2-Oxoglutarate <=> (S)-3-Methyl-2-oxopentanoic acid + L-Glutamate (R02199, EC 2.6.1.42). Catalysed by branched-chain amino acid aminotransferase: TQ33_0231.

Riboflavin biosynthesis, plants and bacteria, GTP => riboflavin/FMN/FAD (module M00125, complete in this genome)
1) GTP <=> 2,5-Diamino-6-(5-phospho-D-ribosylamino)pyrimidin-4(3H)-one. GTP + 4 H2O <=> Formate + 2,5-Diamino-6-(5-phospho-D-ribosylamino)pyrimidin-4(3H)-one + 2 Orthophosphate (R00425, EC 3.5.4.25). Catalysed by GTP cyclohydrolase II: TQ33_1996; 3,4-dihydroxy 2-butanone 4-phosphate synthase / GTP cyclohydrolase II: TQ33_1890.
2) 2,5-Diamino-6-(5-phospho-D-ribosylamino)pyrimidin-4(3H)-one <=> 5-Amino-6-(5'-phosphoribosylamino)uracil. 2,5-Diamino-6-(5-phospho-D-ribosylamino)pyrimidin-4(3H)-one + H2O <=> 5-Amino-6-(5'-phosphoribosylamino)uracil + Ammonia (R03459, EC 3.5.4.26). Catalysed by diaminohydroxyphosphoribosylaminopyrimidine deaminase / 5-amino-6-(5-phosphoribosylamino)uracil reductase: TQ33_1892.
3) 5-Amino-6-(5'-phosphoribosylamino)uracil <=> 5-Amino-6-(5'-phospho-D-ribitylamino)uracil. 5-Amino-6-(5'-phospho-D-ribitylamino)uracil + NADP+ <=> 5-Amino-6-(5'-phosphoribosylamino)uracil + NADPH + H+ (R03458, EC 1.1.1.193). Catalysed by diaminohydroxyphosphoribosylaminopyrimidine deaminase / 5-amino-6-(5-phosphoribosylamino)uracil reductase: TQ33_1892.
4) 5-Amino-6-(5'-phospho-D-ribitylamino)uracil <=> 5-Amino-6-(1-D-ribitylamino)uracil. 5-Amino-6-(5'-phospho-D-ribitylamino)uracil + H2O <=> 5-Amino-6-(1-D-ribitylamino)uracil + Orthophosphate (R07280, EC 3.1.3.104). Catalysed by FMN hydrolase / 5-amino-6-(5-phospho-D-ribitylamino)uracil phosphatase: TQ33_0083.
5) New starting compound: D-Ribulose 5-phosphate <=> L-3,4-Dihydroxybutan-2-one 4-phosphate. D-Ribulose 5-phosphate <=> L-3,4-Dihydroxybutan-2-one 4-phosphate + Formate (R07281, EC 4.1.99.12). Catalysed by 3,4-dihydroxy 2-butanone 4-phosphate synthase / GTP cyclohydrolase II: TQ33_1890.
6) 5-Amino-6-(1-D-ribitylamino)uracil + L-3,4-Dihydroxybutan-2-one 4-phosphate <=> 6,7-Dimethyl-8-(D-ribityl)lumazine. 5-Amino-6-(1-D-ribitylamino)uracil + L-3,4-Dihydroxybutan-2-one 4-phosphate <=> 6,7-Dimethyl-8-(D-ribityl)lumazine + 2 H2O + Orthophosphate (R04457, EC 2.5.1.78). Catalysed by 6,7-dimethyl-8-ribityllumazine synthase: TQ33_1889.
7) 6,7-Dimethyl-8-(D-ribityl)lumazine <=> Riboflavin. 2 6,7-Dimethyl-8-(D-ribityl)lumazine <=> Riboflavin + 5-Amino-6-(1-D-ribitylamino)uracil (R00066, EC 2.5.1.9). Catalysed by riboflavin synthase: TQ33_1891.
8) Riboflavin <=> FMN. ATP + Riboflavin <=> ADP + FMN (R00549, EC 2.7.1.26). Catalysed by riboflavin kinase / FMN adenylyltransferase: TQ33_1338.
9) FMN <=> FAD. ATP + FMN <=> Diphosphate + FAD (R00161, EC 2.7.7.2). Catalysed by riboflavin kinase / FMN adenylyltransferase: TQ33_1338.

Siroheme biosynthesis, glutamyl-tRNA => siroheme (module M00846, complete in this genome)
1) L-Glutamyl-tRNA(Glu) <=> (S)-4-Amino-5-oxopentanoate. L-Glutamyl-tRNA(Glu) + NADPH + H+ <=> (S)-4-Amino-5-oxopentanoate + tRNA(Glu) + NADP+ (R04109, EC 1.2.1.70). Catalysed by glutamyl-tRNA reductase: TQ33_1757.
2) (S)-4-Amino-5-oxopentanoate <=> 5-Aminolevulinate. 5-Aminolevulinate <=> (S)-4-Amino-5-oxopentanoate (R02272, EC 5.4.3.8). Catalysed by glutamate-1-semialdehyde 2,1-aminomutase: TQ33_1980.
3) 5-Aminolevulinate <=> Porphobilinogen. 2 5-Aminolevulinate <=> Porphobilinogen + 2 H2O (R00036, EC 4.2.1.24). Catalysed by porphobilinogen synthase: TQ33_2241.
4) Porphobilinogen <=> Hydroxymethylbilane. 4 Porphobilinogen + H2O <=> Hydroxymethylbilane + 4 Ammonia (R00084, EC 2.5.1.61). Catalysed by hydroxymethylbilane synthase: TQ33_0073.
5) Hydroxymethylbilane <=> Uroporphyrinogen III. Hydroxymethylbilane <=> Uroporphyrinogen III + H2O (R03165, EC 4.2.1.75). Catalysed by uroporphyrinogen-III synthase: TQ33_0072.
6) Uroporphyrinogen III <=> Precorrin 2. 2 S-Adenosyl-L-methionine + Uroporphyrinogen III <=> 2 S-Adenosyl-L-homocysteine + Precorrin 2 (R03194, EC 2.1.1.107). Catalysed by uroporphyrin-III C-methyltransferase / precorrin-2 dehydrogenase / sirohydrochlorin ferrochelatase: TQ33_1287; uroporphyrin-III C-methyltransferase: TQ33_0071.
7) Precorrin 2 <=> Sirohydrochlorin. Precorrin 2 + NAD+ <=> Sirohydrochlorin + NADH + H+ (R03947, EC 1.3.1.76). Catalysed by uroporphyrin-III C-methyltransferase / precorrin-2 dehydrogenase / sirohydrochlorin ferrochelatase: TQ33_1287.
8) Sirohydrochlorin <=> Siroheme. Siroheme + 2 H+ <=> Fe2+ + Sirohydrochlorin (R02864, EC 4.99.1.4). Catalysed by uroporphyrin-III C-methyltransferase / precorrin-2 dehydrogenase / sirohydrochlorin ferrochelatase: TQ33_1287.

Shikimate pathway, phosphoenolpyruvate + erythrose-4P => chorismate (module M00022, complete in this genome)
1) Phosphoenolpyruvate + D-Erythrose 4-phosphate <=> 2-Dehydro-3-deoxy-D-arabino-heptonate 7-phosphate. Phosphoenolpyruvate + D-Erythrose 4-phosphate + H2O <=> 2-Dehydro-3-deoxy-D-arabino-heptonate 7-phosphate + Orthophosphate (R01826, EC 2.5.1.54). Catalysed by 3-deoxy-7-phosphoheptulonate synthase: TQ33_0454, TQ33_1188; 3-deoxy-7-phosphoheptulonate synthase: TQ33_1326.
2) 2-Dehydro-3-deoxy-D-arabino-heptonate 7-phosphate <=> 3-Dehydroquinate. 2-Dehydro-3-deoxy-D-arabino-heptonate 7-phosphate <=> 3-Dehydroquinate + Orthophosphate (R03083, EC 4.2.3.4). Catalysed by 3-dehydroquinate synthase: TQ33_0356.
3) 3-Dehydroquinate <=> 3-Dehydroshikimate. 3-Dehydroquinate <=> 3-Dehydroshikimate + H2O (R03084, EC 4.2.1.10). Catalysed by 3-dehydroquinate dehydratase II: TQ33_2097.
4) 3-Dehydroshikimate <=> Shikimate. Shikimate + NADP+ <=> 3-Dehydroshikimate + NADPH + H+ (R02413, EC 1.1.1.25). Catalysed by shikimate dehydrogenase: TQ33_0067.
5) Shikimate <=> Shikimate 3-phosphate. ATP + Shikimate <=> ADP + Shikimate 3-phosphate (R02412, EC 2.7.1.71). Catalysed by shikimate kinase: TQ33_0355.
6) Shikimate 3-phosphate <=> 5-O-(1-Carboxyvinyl)-3-phosphoshikimate. Phosphoenolpyruvate + Shikimate 3-phosphate <=> Orthophosphate + 5-O-(1-Carboxyvinyl)-3-phosphoshikimate (R03460, EC 2.5.1.19). Catalysed by 3-phosphoshikimate 1-carboxyvinyltransferase: TQ33_1318.
7) 5-O-(1-Carboxyvinyl)-3-phosphoshikimate <=> Chorismate. 5-O-(1-Carboxyvinyl)-3-phosphoshikimate <=> Chorismate + Orthophosphate (R01714, EC 4.2.3.5). Catalysed by chorismate synthase: TQ33_1317.

Tryptophan biosynthesis, chorismate => tryptophan (module M00023, complete in this genome)
1) Chorismate <=> Anthranilate. Chorismate + Ammonia <=> Anthranilate + Pyruvate + H2O (R00985, EC 4.1.3.27). Catalysed by anthranilate synthase component I: TQ33_1325; anthranilate synthase component II: TQ33_0060, TQ33_1324. Alternatively: Chorismate + L-Glutamine <=> Anthranilate + Pyruvate + L-Glutamate (R00986, EC 4.1.3.27). Catalysed by anthranilate synthase component I: TQ33_1325; anthranilate synthase component II: TQ33_0060, TQ33_1324.
2) Anthranilate <=> N-(5-Phospho-D-ribosyl)anthranilate. N-(5-Phospho-D-ribosyl)anthranilate + Diphosphate <=> Anthranilate + 5-Phospho-alpha-D-ribose 1-diphosphate (R01073, EC 2.4.2.18). Catalysed by anthranilate phosphoribosyltransferase: TQ33_1323.
3) N-(5-Phospho-D-ribosyl)anthranilate <=> 1-(2-Carboxyphenylamino)-1-deoxy-D-ribulose 5-phosphate (R03509, EC 5.3.1.24). Catalysed by indole-3-glycerol phosphate synthase / phosphoribosylanthranilate isomerase: TQ33_1322.
4) 1-(2-Carboxyphenylamino)-1-deoxy-D-ribulose 5-phosphate <=> Indoleglycerol phosphate. 1-(2-Carboxyphenylamino)-1-deoxy-D-ribulose 5-phosphate <=> Indoleglycerol phosphate + CO2 + H2O (R03508, EC 4.1.1.48). Catalysed by indole-3-glycerol phosphate synthase / phosphoribosylanthranilate isomerase: TQ33_1322.
5) Indoleglycerol phosphate <=> L-Tryptophan. L-Serine + Indoleglycerol phosphate <=> L-Tryptophan + D-Glyceraldehyde 3-phosphate + H2O (R02722, EC 4.2.1.20). Catalysed by tryptophan synthase alpha chain: TQ33_1320; tryptophan synthase beta chain: TQ33_1321.

Threonine biosynthesis, aspartate => homoserine => threonine (module M00018, complete in this genome)
1) L-Aspartate <=> 4-Phospho-L-aspartate. ATP + L-Aspartate <=> ADP + 4-Phospho-L-aspartate (R00480, EC 2.7.2.4). Catalysed by aspartate kinase: TQ33_0427; bifunctional aspartokinase / homoserine dehydrogenase 1: TQ33_1819; bifunctional aspartokinase / homoserine dehydrogenase 2: TQ33_1294; bifunctional diaminopimelate decarboxylase / aspartate kinase: TQ33_0427, TQ33_1515.
2) 4-Phospho-L-aspartate <=> L-Aspartate 4-semialdehyde. L-Aspartate 4-semialdehyde + Orthophosphate + NADP+ <=> 4-Phospho-L-aspartate + NADPH + H+ (R02291, EC 1.2.1.11). Catalysed by aspartate-semialdehyde dehydrogenase: TQ33_0963.
3) L-Aspartate 4-semialdehyde <=> L-Homoserine. L-Homoserine + NAD+ <=> L-Aspartate 4-semialdehyde + NADH + H+ (R01773, EC 1.1.1.3). Catalysed by bifunctional aspartokinase / homoserine dehydrogenase 1: TQ33_1819; bifunctional aspartokinase / homoserine dehydrogenase 2: TQ33_1294. Alternatively: L-Homoserine + NADP+ <=> L-Aspartate 4-semialdehyde + NADPH + H+ (R01775, EC 1.1.1.3). Catalysed by bifunctional aspartokinase / homoserine dehydrogenase 1: TQ33_1819; bifunctional aspartokinase / homoserine dehydrogenase 2: TQ33_1294.
4) L-Homoserine <=> O-Phospho-L-homoserine. ATP + L-Homoserine <=> ADP + O-Phospho-L-homoserine (R01771, EC 2.7.1.39). Catalysed by homoserine kinase: TQ33_1820.
5) O-Phospho-L-homoserine <=> L-Threonine. O-Phospho-L-homoserine + H2O <=> L-Threonine + Orthophosphate (R01466, EC 4.2.3.1). Catalysed by threonine synthase: TQ33_1821.

Leucine biosynthesis, 2-oxoisovalerate => 2-oxoisocaproate (module M00432, complete in this genome)
1) 3-Methyl-2-oxobutanoic acid + Acetyl-CoA <=> alpha-Isopropylmalate. alpha-Isopropylmalate + CoA <=> Acetyl-CoA + 3-Methyl-2-oxobutanoic acid + H2O (R01213, EC 2.3.3.13). Catalysed by 2-isopropylmalate synthase: TQ33_0232, TQ33_0649.
2) alpha-Isopropylmalate <=> (2R,3S)-3-Isopropylmalate. alpha-Isopropylmalate <=> 2-Isopropylmaleate + H2O (R03968, EC 4.2.1.33). Catalysed by 3-isopropylmalate/(R)-2-methylmalate dehydratase large subunit: TQ33_0798; 3-isopropylmalate/(R)-2-methylmalate dehydratase small subunit: TQ33_0799. Then: (2R,3S)-3-Isopropylmalate <=> 2-Isopropylmaleate + H2O (R04001, EC 4.2.1.33). Catalysed by 3-isopropylmalate/(R)-2-methylmalate dehydratase large subunit: TQ33_0798; 3-isopropylmalate/(R)-2-methylmalate dehydratase small subunit: TQ33_0799.
3) (2R,3S)-3-Isopropylmalate => 4-Methyl-2-oxopentanoate. (2R,3S)-3-Isopropylmalate + NAD+ <=> (2S)-2-Isopropyl-3-oxosuccinate + NADH + H+ (R04426, EC 1.1.1.85). Catalysed by 3-isopropylmalate dehydrogenase: TQ33_0801. Then: 4-Methyl-2-oxopentanoate + CO2 <=> (2S)-2-Isopropyl-3-oxosuccinate (R01652). Non-enzymatic.

Aerobactin biosynthesis, lysine => aerobactin (module M00918, complete in this genome)
1) L-Lysine <=> N6-Hydroxy-L-lysine. L-Lysine + Oxygen + NADPH + H+ <=> N6-Hydroxy-L-lysine + NADP+ + H2O (R00448, EC 1.14.13.59). Catalysed by lysine N6-hydroxylase: TQ33_0707.
2) N6-Hydroxy-L-lysine <=> N6-Acetyl-N6-hydroxy-L-lysine. Acetyl-CoA + N6-Hydroxy-L-lysine <=> CoA + N6-Acetyl-N6-hydroxy-L-lysine (R03168, EC 2.3.1.102). Catalysed by acetyl CoA:N6-hydroxylysine acetyl transferase: TQ33_0709.
3) N6-Acetyl-N6-hydroxy-L-lysine + Citrate <=> N2-Citryl-N6-acetyl-N6-hydroxy-L-lysine. Citrate + N6-Acetyl-N6-hydroxy-L-lysine + ATP <=> N2-Citryl-N6-acetyl-N6-hydroxy-L-lysine + AMP + Diphosphate (R10090, EC 6.3.2.38). Catalysed by N2-citryl-N6-acetyl-N6-hydroxylysine synthase: TQ33_0710.
4) N2-Citryl-N6-acetyl-N6-hydroxy-L-lysine <=> Aerobactin. N2-Citryl-N6-acetyl-N6-hydroxy-L-lysine + N6-Acetyl-N6-hydroxy-L-lysine + ATP <=> Aerobactin + AMP + Diphosphate (R10091, EC 6.3.2.39). Catalysed by aerobactin synthase: TQ33_0708.

Cysteine biosynthesis, serine => cysteine (module M00021, complete in this genome)
1) L-Serine <=> O-Acetyl-L-serine. L-Serine + Acetyl-CoA <=> O-Acetyl-L-serine + CoA (R00586, EC 2.3.1.30). Catalysed by serine O-acetyltransferase: TQ33_0939.
2) O-Acetyl-L-serine + Hydrogen sulfide <=> L-Cysteine. O-Acetyl-L-serine + Hydrogen sulfide <=> L-Cysteine + Acetate (R00897, EC 2.5.1.47). Catalysed by cysteine synthase: TQ33_1286.

Heme biosynthesis, plants and bacteria, glutamate => heme (module M00121, partly present)
1) L-Glutamate <=> L-Glutamyl-tRNA(Glu). tRNA(Glu) + L-Glutamate + ATP <=> L-Glutamyl-tRNA(Glu) + Diphosphate + AMP (R05578, EC 6.1.1.17). Catalysed by glutamyl-tRNA synthetase: TQ33_0975.
2) L-Glutamyl-tRNA(Glu) <=> (S)-4-Amino-5-oxopentanoate. Reaction R04109 (TQ33_1757), as in step 1 of module M00846.
3) (S)-4-Amino-5-oxopentanoate <=> 5-Aminolevulinate. Reaction R02272 (TQ33_1980), as in step 2 of module M00846.
4) 5-Aminolevulinate <=> Porphobilinogen. Reaction R00036 (TQ33_2241), as in step 3 of module M00846.
5) Porphobilinogen <=> Hydroxymethylbilane. Reaction R00084 (TQ33_0073), as in step 4 of module M00846.
6) Hydroxymethylbilane <=> Uroporphyrinogen III. Reaction R03165 (TQ33_0072), as in step 5 of module M00846.
7) Uroporphyrinogen III <=> Coproporphyrinogen III. Uroporphyrinogen III <=> Coproporphyrinogen III + 4 CO2 (R03197, EC 4.1.1.37). Catalysed by uroporphyrinogen decarboxylase: TQ33_0358.
8) Coproporphyrinogen III <=> Protoporphyrinogen IX. Coproporphyrinogen III + Oxygen <=> Protoporphyrinogen IX + 2 CO2 + 2 H2O (R03220, EC 1.3.3.3). Catalysed by coproporphyrinogen III oxidase: TQ33_2242.
9) Protoporphyrinogen IX => Protoporphyrin. Reaction R03222 or R09489 or R12605. No gene is listed for this step.
10) Protoporphyrin <=> Heme. Reaction R00310. No gene is listed for this step.

C5 isoprenoid biosynthesis, non-mevalonate pathway (module M00096, partly present)
1) D-Glyceraldehyde 3-phosphate + Pyruvate <=> 1-Deoxy-D-xylulose 5-phosphate. Pyruvate + D-Glyceraldehyde 3-phosphate <=> 1-Deoxy-D-xylulose 5-phosphate + CO2 (R05636, EC 2.2.1.7). Catalysed by 1-deoxy-D-xylulose-5-phosphate synthase: TQ33_1885.
2) 1-Deoxy-D-xylulose 5-phosphate <=> 2-C-Methyl-D-erythritol 4-phosphate. 2-C-Methyl-D-erythritol 4-phosphate + NADP+ <=> 1-Deoxy-D-xylulose 5-phosphate + NADPH + H+ (R05688, EC 1.1.1.267). Catalysed by 1-deoxy-D-xylulose-5-phosphate reductoisomerase: TQ33_1586.
3) 2-C-Methyl-D-erythritol 4-phosphate <=> 4-(Cytidine 5'-diphospho)-2-C-methyl-D-erythritol. 2-C-Methyl-D-erythritol 4-phosphate + CTP <=> 4-(Cytidine 5'-diphospho)-2-C-methyl-D-erythritol + Diphosphate (R05633, EC 2.7.7.60). Catalysed by 2-C-methyl-D-erythritol 4-phosphate cytidylyltransferase: TQ33_1469.
4) 4-(Cytidine 5'-diphospho)-2-C-methyl-D-erythritol <=> 2-Phospho-4-(cytidine 5'-diphospho)-2-C-methyl-D-erythritol. 4-(Cytidine 5'-diphospho)-2-C-methyl-D-erythritol + ATP <=> 2-Phospho-4-(cytidine 5'-diphospho)-2-C-methyl-D-erythritol + ADP (R05634, EC 2.7.1.148). Catalysed by 4-diphosphocytidyl-2-C-methyl-D-erythritol kinase: TQ33_1760.
5) 2-Phospho-4-(cytidine 5'-diphospho)-2-C-methyl-D-erythritol <=> 2-C-Methyl-D-erythritol 2,4-cyclodiphosphate. 2-Phospho-4-(cytidine 5'-diphospho)-2-C-methyl-D-erythritol <=> 2-C-Methyl-D-erythritol 2,4-cyclodiphosphate + CMP (R05637, EC 4.6.1.12). Catalysed by 2-C-methyl-D-erythritol 2,4-cyclodiphosphate synthase: TQ33_1461.
6) 2-C-Methyl-D-erythritol 2,4-cyclodiphosphate <=> 1-Hydroxy-2-methyl-2-butenyl 4-diphosphate. 2-C-Methyl-D-erythritol 2,4-cyclodiphosphate + 2 Reduced ferredoxin <=> 1-Hydroxy-2-methyl-2-butenyl 4-diphosphate + H2O + 2 Oxidized ferredoxin (R08689, EC 1.17.7.1). Catalysed by (E)-4-hydroxy-3-methylbut-2-enyl-diphosphate synthase: TQ33_1524. Alternatively: 1-Hydroxy-2-methyl-2-butenyl 4-diphosphate + H2O + Oxidized flavodoxin <=> 2-C-Methyl-D-erythritol 2,4-cyclodiphosphate + Reduced flavodoxin (R10859, EC 1.17.7.3). Catalysed by (E)-4-hydroxy-3-methylbut-2-enyl-diphosphate synthase: TQ33_1524.
7) 1-Hydroxy-2-methyl-2-butenyl 4-diphosphate <=> Isopentenyl diphosphate. 1-Hydroxy-2-methyl-2-butenyl 4-diphosphate + 2 Reduced ferredoxin + 2 H+ <=> Isopentenyl diphosphate + 2 Oxidized ferredoxin + H2O (R05884, EC 1.17.7.4). Catalysed by 4-hydroxy-3-methylbut-2-en-1-yl diphosphate reductase: TQ33_1334.
8) Isopentenyl diphosphate <=> Dimethylallyl diphosphate. Reaction R01123. No gene is listed for this step.

Lysine biosynthesis, DAP aminotransferase pathway, aspartate => lysine (module M00527, partly present)
1) L-Aspartate <=> 4-Phospho-L-aspartate. Reaction R00480 (TQ33_0427, TQ33_1819, TQ33_1294, TQ33_1515), as in step 1 of module M00018.
2) 4-Phospho-L-aspartate <=> L-Aspartate 4-semialdehyde. Reaction R02291 (TQ33_0963), as in step 2 of module M00018.
3) L-Aspartate 4-semialdehyde <=> (2S,4S)-4-Hydroxy-2,3,4,5-tetrahydrodipicolinate. L-Aspartate 4-semialdehyde + Pyruvate <=> (2S,4S)-4-Hydroxy-2,3,4,5-tetrahydrodipicolinate + H2O (R10147, EC 4.3.3.7). Catalysed by 4-hydroxy-tetrahydrodipicolinate synthase: TQ33_1306.
4) (2S,4S)-4-Hydroxy-2,3,4,5-tetrahydrodipicolinate <=> 2,3,4,5-Tetrahydrodipicolinate. 2,3,4,5-Tetrahydrodipicolinate + NAD+ + H2O <=> (2S,4S)-4-Hydroxy-2,3,4,5-tetrahydrodipicolinate + NADH + H+ (R04198, EC 1.17.1.8). Catalysed by 4-hydroxy-tetrahydrodipicolinate reductase: TQ33_0194. Alternatively: 2,3,4,5-Tetrahydrodipicolinate + NADP+ + H2O <=> (2S,4S)-4-Hydroxy-2,3,4,5-tetrahydrodipicolinate + NADPH + H+ (R04199, EC 1.17.1.8). Catalysed by 4-hydroxy-tetrahydrodipicolinate reductase: TQ33_0194.
5) 2,3,4,5-Tetrahydrodipicolinate <=> LL-2,6-Diaminoheptanedioate. Reaction R07613. No gene is listed for this step.
6) LL-2,6-Diaminoheptanedioate <=> meso-2,6-Diaminoheptanedioate (R02735, EC 5.1.1.7). Catalysed by diaminopimelate epimerase: TQ33_0080.
7) meso-2,6-Diaminoheptanedioate <=> L-Lysine. meso-2,6-Diaminoheptanedioate <=> L-Lysine + CO2 (R00451, EC 4.1.1.20). Catalysed by diaminopimelate decarboxylase: TQ33_0053; bifunctional diaminopimelate decarboxylase / aspartate kinase: TQ33_0427, TQ33_1515.

Ubiquinone biosynthesis, prokaryotes, chorismate (+ polyprenyl-PP) => ubiquinol (module M00117, partly present)
1) Chorismate <=> 4-Hydroxybenzoate. 4-Hydroxybenzoate + Pyruvate <=> Chorismate (R01302, EC 4.1.3.40). Catalysed by chorismate lyase: TQ33_0050.
2) 4-Hydroxybenzoate + all-trans-Polyprenyl diphosphate <=> 4-Hydroxy-3-polyprenylbenzoate. all-trans-Polyprenyl diphosphate + 4-Hydroxybenzoate <=> 4-Hydroxy-3-polyprenylbenzoate + Diphosphate (R05000, EC 2.5.1.39). Catalysed by 4-hydroxybenzoate polyprenyltransferase: TQ33_0051.
3) 4-Hydroxy-3-polyprenylbenzoate <=> 2-Polyprenylphenol. 2-Polyprenylphenol + CO2 <=> 4-Hydroxy-3-polyprenylbenzoate (R04985, EC 4.1.1.98). Catalysed by 4-hydroxy-3-polyprenylbenzoate decarboxylase: TQ33_2231; flavin prenyltransferase: TQ33_1785.
4) 2-Polyprenylphenol <=> 2-Polyprenyl-6-hydroxyphenol. 2-Polyprenylphenol + NADPH + H+ + Oxygen <=> 2-Polyprenyl-6-hydroxyphenol + NADP+ + H2O (R08768, EC 1.14.13.240). Catalysed by 2-polyprenylphenol 6-hydroxylase: TQ33_0126.
5) 2-Polyprenyl-6-hydroxyphenol <=> 2-Polyprenyl-6-methoxyphenol. Reaction R08769. No gene is listed for this step.
6) 2-Polyprenyl-6-methoxyphenol <=> 2-Methoxy-6-all-trans-polyprenyl-1,4-benzoquinol. 2-Polyprenyl-6-methoxyphenol + Oxygen <=> 2-Methoxy-6-all-trans-polyprenyl-1,4-benzoquinol + H2O (R12658, EC 1.14.13.-). Catalysed by 2-octaprenyl-6-methoxyphenol hydroxylase: TQ33_0124.
7) 2-Methoxy-6-all-trans-polyprenyl-1,4-benzoquinol <=> 5-Methoxy-2-methyl-3-(all-trans-polyprenyl)benzene-1,4-diol. S-Adenosyl-L-methionine + 2-Methoxy-6-all-trans-polyprenyl-1,4-benzoquinol <=> S-Adenosyl-L-homocysteine + 5-Methoxy-2-methyl-3-(all-trans-polyprenyl)benzene-1,4-diol (R09737, EC 2.1.1.201). Catalysed by demethylmenaquinone methyltransferase / 2-methoxy-6-polyprenyl-1,4-benzoquinol methylase: TQ33_0334.
8) 5-Methoxy-2-methyl-3-(all-trans-polyprenyl)benzene-1,4-diol <=> 3-Demethylubiquinol. 5-Methoxy-2-methyl-3-(all-trans-polyprenyl)benzene-1,4-diol + Reduced acceptor + Oxygen <=> 3-Demethylubiquinol + Acceptor + H2O (R12067, EC 1.14.99.60). Catalysed by 3-demethoxyubiquinol 3-hydroxylase: TQ33_2112.
9) 3-Demethylubiquinol <=> Ubiquinol. Reaction R12657. No gene is listed for this step.

Histidine biosynthesis, PRPP => histidine (module M00026, partly present)
1) 5-Phospho-alpha-D-ribose 1-diphosphate <=> 1-(5-Phospho-D-ribosyl)-ATP. 1-(5-Phospho-D-ribosyl)-ATP + Diphosphate <=> ATP + 5-Phospho-alpha-D-ribose 1-diphosphate (R01071, EC 2.4.2.17). Catalysed by ATP phosphoribosyltransferase: TQ33_1468.
2) 1-(5-Phospho-D-ribosyl)-ATP <=> Phosphoribosyl-AMP. Reaction R04035. No gene is listed for this step.
3) Phosphoribosyl-AMP <=> 5-(5-Phospho-D-ribosylaminoformimino)-1-(5-phosphoribosyl)-imidazole-4-carboxamide. Reaction R04037. No gene is listed for this step.
4) 5-(5-Phospho-D-ribosylaminoformimino)-1-(5-phosphoribosyl)-imidazole-4-carboxamide <=> N-(5'-Phospho-D-1'-ribulosylformimino)-5-amino-1-(5''-phospho-D-ribosyl)-4-imidazolecarboxamide. Reaction R04640. No gene is listed for this step.
5) N-(5'-Phospho-D-1'-ribulosylformimino)-5-amino-1-(5''-phospho-D-ribosyl)-4-imidazolecarboxamide <=> D-erythro-1-(Imidazol-4-yl)glycerol 3-phosphate. N-(5'-Phospho-D-1'-ribulosylformimino)-5-amino-1-(5''-phospho-D-ribosyl)-4-imidazolecarboxamide + L-Glutamine <=> D-erythro-1-(Imidazol-4-yl)glycerol 3-phosphate + 1-(5'-Phosphoribosyl)-5-amino-4-imidazolecarboxamide + L-Glutamate (R04558, EC 4.3.2.10). Catalysed by imidazole glycerol-phosphate synthase subunit HisF: TQ33_1464; imidazole glycerol-phosphate synthase subunit HisH: TQ33_1465.
6) D-erythro-1-(Imidazol-4-yl)glycerol 3-phosphate <=> 3-(Imidazol-4-yl)-2-oxopropyl phosphate. D-erythro-1-(Imidazol-4-yl)glycerol 3-phosphate <=> 3-(Imidazol-4-yl)-2-oxopropyl phosphate + H2O (R03457, EC 4.2.1.19). Catalysed by imidazoleglycerol-phosphate dehydratase: TQ33_1466.
7) 3-(Imidazol-4-yl)-2-oxopropyl phosphate <=> L-Histidinol phosphate. L-Histidinol phosphate + 2-Oxoglutarate <=> 3-(Imidazol-4-yl)-2-oxopropyl phosphate + L-Glutamate (R03243, EC 2.6.1.9). Catalysed by histidinol-phosphate aminotransferase: TQ33_1429, TQ33_1467.
8) L-Histidinol phosphate <=> L-Histidinol. Reaction R03013. No gene is listed for this step.
9) L-Histidinol <=> L-Histidinal. L-Histidinol + NAD+ <=> L-Histidinal + NADH + H+ (R03012, EC 1.1.1.23). Catalysed by histidinol dehydrogenase: TQ33_1462.
10) L-Histidinal <=> L-Histidine. L-Histidinal + H2O + NAD+ <=> L-Histidine + NADH + H+ (R01163, EC 1.1.1.23). Catalysed by histidinol dehydrogenase: TQ33_1462.

Glyoxylate cycle (module M00012, partly present)
1) Acetyl-CoA + Oxaloacetate <=> Citrate. Citrate + CoA <=> Acetyl-CoA + H2O + Oxaloacetate (R00351, EC 2.3.3.1, 2.3.3.5). Catalysed by citrate synthase: TQ33_0903; 2-methylcitrate synthase: TQ33_0830.
2) Citrate <=> cis-Aconitate. Citrate <=> cis-Aconitate + H2O (R01325, EC 4.2.1.3). Catalysed by aconitate hydratase: TQ33_0391; aconitate hydratase 2 / 2-methylisocitrate dehydratase: TQ33_1259.
3) cis-Aconitate <=> Isocitrate. Isocitrate <=> cis-Aconitate + H2O (R01900, EC 4.2.1.3). Catalysed by aconitate hydratase: TQ33_0391; aconitate hydratase 2 / 2-methylisocitrate dehydratase: TQ33_1259.
4) Isocitrate <=> Glyoxylate. Reaction R00479. No gene is listed for this step.
5) Acetyl-CoA + Glyoxylate => (S)-Malate. Reaction R00472 or R00473 then R10612. No gene is listed for this step.
6) (S)-Malate <=> Oxaloacetate. (S)-Malate + NAD+ <=> Oxaloacetate + NADH + H+ (R00342, EC 1.1.1.37). Catalysed by malate dehydrogenase: TQ33_0150.

Ornithine-ammonia cycle (module M00978, partly present)
1) Ammonia <=> L-Glutamine. ATP + L-Glutamate + Ammonia <=> ADP + Orthophosphate + L-Glutamine (R00253, EC 6.3.1.2). Catalysed by glutamine synthetase: TQ33_0306.
2) L-Glutamine <=> Carbamoyl phosphate. 2 ATP + L-Glutamine + HCO3- + H2O <=> 2 ADP + Orthophosphate + L-Glutamate + Carbamoyl phosphate (R00575, EC 6.3.5.5). Catalysed by carbamoyl-phosphate synthase large subunit: TQ33_0197; carbamoyl-phosphate synthase small subunit: TQ33_0196.
3) Carbamoyl phosphate <=> L-Citrulline. Reaction R01398. No gene is listed for this step.
4) L-Citrulline <=> N-(L-Arginino)succinate. ATP + L-Citrulline + L-Aspartate <=> AMP + Diphosphate + N-(L-Arginino)succinate (R01954, EC 6.3.4.5). Catalysed by argininosuccinate synthase: TQ33_1836.
5) N-(L-Arginino)succinate <=> L-Arginine. N-(L-Arginino)succinate <=> Fumarate + L-Arginine (R01086, EC 4.3.2.1). Catalysed by argininosuccinate lyase: TQ33_1832.
6) L-Arginine <=> CO2 + Ammonia. Reaction R13308. No gene is listed for this step.

Phenylalanine biosynthesis, chorismate => phenylpyruvate => phenylalanine (module M00024, partly present)
1) Chorismate <=> Prephenate (R01715, EC 5.4.99.5). Catalysed by chorismate mutase: TQ33_1182; chorismate mutase / prephenate dehydratase: TQ33_1187.
2) Prephenate <=> Phenylpyruvate. Prephenate <=> Phenylpyruvate + H2O + CO2 (R01373, EC 4.2.1.51). Catalysed by chorismate mutase / prephenate dehydratase: TQ33_1187.
3) Phenylpyruvate <=> L-Phenylalanine. L-Phenylalanine + 2-Oxoglutarate <=> Phenylpyruvate + L-Glutamate (R00694, EC 2.6.1.1, 2.6.1.9). Catalysed by aspartate aminotransferase: TQ33_1413; histidinol-phosphate aminotransferase: TQ33_1429, TQ33_1467.

Pantothenate biosynthesis, valine/L-aspartate => pantothenate (module M00119, partly present)
1) L-Valine <=> 3-Methyl-2-oxobutanoic acid. Reaction R01214 (TQ33_0231), as in step 5 of module M00019.
2) 3-Methyl-2-oxobutanoic acid <=> 2-Dehydropantoate. 5,10-Methylenetetrahydrofolate + 3-Methyl-2-oxobutanoic acid + H2O <=> Tetrahydrofolate + 2-Dehydropantoate (R01226, EC 2.1.2.11). Catalysed by 3-methyl-2-oxobutanoate hydroxymethyltransferase: TQ33_2009.
3) 2-Dehydropantoate <=> (R)-Pantoate. Reaction R02472. No gene is listed for this step.
4) New starting compound: L-Aspartate <=> beta-Alanine. Reaction R00489. No gene is listed for this step.
5) (R)-Pantoate + beta-Alanine <=> Pantothenate. ATP + (R)-Pantoate + beta-Alanine <=> AMP + Diphosphate + Pantothenate (R02473, EC 6.3.2.1). Catalysed by pantoate--beta-alanine ligase: TQ33_2010.

C10-C20 isoprenoid biosynthesis, bacteria (module M00364, partly present)
1) Dimethylallyl diphosphate + Isopentenyl diphosphate <=> Geranyl diphosphate. Dimethylallyl diphosphate + Isopentenyl diphosphate <=> Diphosphate + Geranyl diphosphate (R01658, EC 2.5.1.1). Catalysed by farnesyl diphosphate synthase: TQ33_1884.
2) Geranyl diphosphate + Isopentenyl diphosphate <=> trans,trans-Farnesyl diphosphate. Geranyl diphosphate + Isopentenyl diphosphate <=> Diphosphate + trans,trans-Farnesyl diphosphate (R02003, EC 2.5.1.10). Catalysed by farnesyl diphosphate synthase: TQ33_1884.
3) trans,trans-Farnesyl diphosphate + Isopentenyl diphosphate <=> Geranylgeranyl diphosphate. Reaction R02061. No gene is listed for this step.

Further reactions
7,9,12-Octaketide intermediate 3 <=> Octaketide bicyclic intermediate. 7,9,12-Octaketide intermediate 3 <=> Octaketide bicyclic intermediate + H2O (R09305, EC 4.-.-.-). Catalysed by cyclase: TQ33_1801.
3-Oxo-OPC8-CoA <=> OPC6-CoA. OPC6-CoA + Acetyl-CoA <=> CoA + 3-Oxo-OPC8-CoA (R07891, EC 2.3.1.16). Catalysed by acetyl-CoA acyltransferase: TQ33_0013, TQ33_0559.
3-Oxo-OPC6-CoA <=> OPC4-CoA. OPC4-CoA + Acetyl-CoA <=> CoA + 3-Oxo-OPC6-CoA (R07895, EC 2.3.1.16). Catalysed by acetyl-CoA acyltransferase: TQ33_0013, TQ33_0559.
3-Oxo-OPC4-CoA <=> (+)-7-Isojasmonic acid CoA. (+)-7-Isojasmonic acid CoA + Acetyl-CoA <=> CoA + 3-Oxo-OPC4-CoA (R07899, EC 2.3.1.16). Catalysed by acetyl-CoA acyltransferase: TQ33_0013, TQ33_0559.
Acetyl-CoA <=> Acetoacetyl-CoA. 2 Acetyl-CoA <=> CoA + Acetoacetyl-CoA (R00238, EC 2.3.1.16, 2.3.1.9). Catalysed by acetyl-CoA C-acetyltransferase: TQ33_1248; acetyl-CoA acyltransferase: TQ33_0013, TQ33_0559.
trans-Anhydromevalonate 5-phosphate <=> Isopentenyl phosphate. trans-Anhydromevalonate 5-phosphate <=> Isopentenyl phosphate + CO2 (R12895, EC 4.1.1.126). Catalysed by flavin prenyltransferase: TQ33_1785.
1,4-Dihydroxy-2-naphthoyl-CoA <=> 1,4-Dihydroxy-2-naphthoate. 1,4-Dihydroxy-2-naphthoyl-CoA + H2O <=> 1,4-Dihydroxy-2-naphthoate + CoA (R07262, EC 3.1.2.28). Catalysed by 1,4-dihydroxy-2-naphthoyl-CoA hydrolase: TQ33_0145.
2-Phosphoglycolate <=> Glycolate. 2-Phosphoglycolate + H2O <=> Glycolate + Orthophosphate (R01334, EC 3.1.3.18). Catalysed by phosphoglycolate phosphatase: TQ33_0059, TQ33_1037.
Hydrogen peroxide <=> Oxygen. 2 Hydrogen peroxide <=> Oxygen + 2 H2O (R00009, EC 1.11.1.6). Catalysed by catalase: TQ33_1842.
Glycine <=> L-Serine. 5,10-Methylenetetrahydrofolate + Glycine + H2O <=> Tetrahydrofolate + L-Serine (R00945, EC 2.1.2.1). Catalysed by glycine hydroxymethyltransferase: TQ33_1894.
Hydroxypyruvate <=> D-Glycerate. D-Glycerate + NAD+ <=> Hydroxypyruvate + NADH + H+ (R01388, EC 1.1.1.29). Catalysed by glycerate dehydrogenase: TQ33_0084.
Glycine <=> Ammonia. Glycine + Tetrahydrofolate + NAD+ <=> 5,10-Methylenetetrahydrofolate + Ammonia + CO2 + NADH + H+ (R01221, EC 1.4.1.27). Catalysed by glycine cleavage system P protein (glycine dehydrogenase): TQ33_0132; dihydrolipoyl dehydrogenase: TQ33_1675; glycine cleavage system T protein (aminomethyltransferase): TQ33_0130; glycine cleavage system H protein: TQ33_0131.
Demethylmenaquinol <=> Menaquinol. Demethylmenaquinol + S-Adenosyl-L-methionine <=> Menaquinol + S-Adenosyl-L-homocysteine (R09736, EC 2.1.1.163). Catalysed by demethylmenaquinone methyltransferase / 2-methoxy-6-polyprenyl-1,4-benzoquinol methylase: TQ33_0334.
D-Mannose 6-phosphate <=> D-Mannose 1-phosphate (R01818, EC 5.4.2.8). Catalysed by phosphomannomutase: TQ33_1390; phosphomannomutase / phosphoglucomutase: TQ33_0374.
Anthraniloyl-CoA <=> 2-Methylquinolin-4-ol. Anthraniloyl-CoA + 2 Malonyl-CoA <=> 2-Methylquinolin-4-ol + 3 CO2 + 3 CoA (R12049, EC 2.3.1.-). Catalysed by acyl carrier protein: TQ33_0115, TQ33_1049, TQ33_2213, TQ33_2214.
